Exchange/demand reaction in Pseudomonas aeruginosa UCBPP PA14
Subsystem of AGORA2 Pseudomonas aeruginosa UCBPP PA14, a genome-scale metabolic model of Pseudomonas aeruginosa UCBPP PA14, version 2.01. It holds 206 reactions and 120 genes.
Reactions are grouped by the subsystem they have in other AGORA2 strains.

reaction | equation | compartment | EC | gene rule | PMID
DM_atp_c_: Demand for ATP, Cytosolic | ATP + H2O => ADP + H+ + phosphate | cytoplasm | - | - | -
dreplication: DNA replication | => DNA replication | cytoplasm | - | unknown gene and (WP_003121834.1 or PA14_RS03015) and PA14_RS09265 and PA14_RS00010 and PA14_RS06925 and (WP_003141410.1 or WP_003114685.1 or PA14_RS03735) and unknown gene and PA14_RS18145 and PA14_RS04945 and (WP_003116419.1 or PA14_RS09415) and PA14_RS10440 and PA14_RS09260 and unknown gene and (PA14_RS00005 or WP_003109151.1) and PA14_RS26800 and WP_011666679.1 and PA14_RS18170 and PA14_RS18160 and PA14_RS27235 and (WP_003141417.1 or PA14_RS10185 or PA14_RS24155) and PA14_RS29260 and PA14_RS26815 and (PA14_RS00020 or WP_003097268.1) | -
pbiosynthesis: Protein biosynthesis | => Protein biosynthesis | cytoplasm | - | PA14_RS03620 and PA14_RS03645 and PA14_RS11685 and PA14_RS25635 and PA14_RS03025 and PA14_RS03600 and (PA14_RS27230 or PA14_RS07120) and PA14_RS03650 and PA14_RS03610 and PA14_RS03625 and PA14_RS16775 and PA14_RS03595 and PA14_RS11680 and PA14_RS23735 and (PA14_RS07125 or PA14_RS03685) and PA14_RS26630 and PA14_RS05770 and PA14_RS23480 and PA14_RS03615 and PA14_RS03535 and PA14_RS03700 and PA14_RS03695 and PA14_RS12360 and PA14_RS00045 and PA14_RS29895 and PA14_RS03575 and PA14_RS24690 and PA14_RS03605 and PA14_RS03710 and PA14_RS03635 and PA14_RS07635 and PA14_RS03540 and PA14_RS03670 and PA14_RS21420 and PA14_RS03555 and PA14_RS23730 and PA14_RS03640 and PA14_RS21090 and PA14_RS24655 and PA14_RS28595 and unknown gene and PA14_RS06410 and (PA14_RS00090 or WP_003142204.1) and PA14_RS03530 and PA14_RS26645 and PA14_RS23725 and PA14_RS11665 and PA14_RS26640 and PA14_RS24670 and PA14_RS09540 and PA14_RS03660 and PA14_RS23510 and PA14_RS03630 and PA14_RS00040 and unknown gene and PA14_RS03675 and PA14_RS06845 and PA14_RS11690 and PA14_RS06395 and PA14_RS03590 and PA14_RS24695 and PA14_RS03665 and PA14_RS27240 and PA14_RS06935 and PA14_RS03580 and PA14_RS03690 and PA14_RS06625 and (PA14_RS03445 or PA14_RS04210) and PA14_RS03585 and PA14_RS11675 and PA14_RS05935 and PA14_RS03560 and PA14_RS23475 and PA14_RS03655 and PA14_RS28590 and PA14_RS10395 and PA14_RS04955 | -
rtranscription: RNA transcription | => RNA transcription | cytoplasm | - | unknown gene and PA14_RS03050 and PA14_RS03545 and unknown gene and PA14_RS03550 and PA14_RS06405 and unknown gene and PA14_RS22110 and (PA14_RS03010 or WP_003085035.1) and (WP_003100251.1 or PA14_RS29890) and PA14_RS03705 and (WP_003095192.1 or PA14_RS25655) and PA14_RS07765 | -
Boundary reactions, cytoplasm, leaves the system: 4-Hydroxy-benzyl alcohol; 5-deoxyribose; 5-Methylthio-D-ribose; S-Adenosyl-4-methylthio-2-oxobutanoate; Sodium; Biotin; 5-Deoxyadenosine; [ThiS protein].
Boundary reactions, extracellular, both ways: 1,5-Diaminopentane; 2-Hydroxyphenylacetate; (3,4-dihydroxyphenyl)acetate; L-dopa; 3-Hydroxyphenylacetate; 4-Aminobutanoate; 4-hydroxyphenylacetate; 5-Aminosalicylic Acid (Mesalamine); 5-Fluorouracil; 5-Methylthioadenosine; 7-Aminoclonazepam; chenodeoxycholate; Malonate; L-cysteate(1-); 4-Aminobenzoyl-Beta-Alanine; Acetate; N-Acetyl-5-Aminosalicylic Acid; Acetoacetate; Acetaldehyde; N-acetyl-D-glucosamine; N-Acetylisoniazid; Adenosylcobalamin; 2-Oxoglutarate; L-alanine; L-alanyl-L-aspartate; L-alanyl-L-glutamine; L-alanyl-L-glutamate; L-alanylglycine; L-alanyl-L-histidine; L-alanyl-L-leucine; L-alanyl-L-threonine; 7-Amino Nitrozepam; Arbutin; L-arginine; L-asparagine; arsenite; arsenate; L-aspartate; (R)-3-hydroxybutyrate; N(alpha)-Benzyloxycarbonyl-L-leucine; R R 2 3 Butanediol; Butyrate; butanesulfonate; benzoate; Benzamide; Balsalazide; calcium(2+); Cob(I)alamin; Cob(II)alamin; Cadmium; L-cysteinylglycine; Chloramphenicol; Choline; Cholate; Citrate; Chloride; Carbon dioxide; Co2+; cytosine; Cu2+; Clonazepam; deoxycholic acid; glycochenodeoxycholate; 5,6-Dihydro-5-fluorouracil; 1,4-Dihydroxy-2-naphthoyl-CoA; Dopamine; 2-deoxy-D-ribose; Ethanolamine; ethanesulfonate; Ethanol; formaldehyde; 5-Fluorocytosine; Fe2+; Fe3+; D-Fructose; Fumarate; galactitol; D-Glucosamine; glycocholate; D-glucose; D-gluconate; L-glutamate; Glycine; Glycyl-L-asparagine; Glycyl-L-aspartate; glycine betaine; Glycerol; Glycerol 3-phosphate; Gly-Cys; Glycyl-L-glutamine; Glycyl-L-glutamate; Glycylleucine; Glycyl-L-methionine; Glycylphenylalanine; Glycylproline; Glycyl-L-tyrosine; proton; Water; Hexadecanoate (n-C16:0); hexanesulfonate; Hg2+; L-histidine; Hypoxanthine; L-isoleucine; Isethionic acid; Isoniazid; Isobutyrate, 2-Methylpropanoate; Isovalerate, 3-Methylbutanoate; potassium; D-lactate; L-lactate; L-leucine; L-lysine; L-malate; Maltose; D-Mannose; methanol; D-Methionine; L-methionine; L-methionyl-L-alanine; L-methionine-R-sulfoxide; L-Methionine Sulfoxide; magnesium; Mn2+; D-Mannitol; 3-(n-Morpholino)Propanesulfonic Acid; Menaquinone 8; methanesulfonate; Nitrogen; Nitrous oxide; Sodium; Nicotinate; Nitrosochloramphenicol; Neoprontosil; Ammonium; NMN; Nitric oxide; Nitrite; Nitrate; Nitrazepam, Benzalin, Neozepam; O2; octadecanoate (n-C18:0); Olsalazine; Ornithine; oxalate(2-); Lead; L-phenylalanine; Protoheme; hydrogenphosphate; Pimelate.
Boundary reactions, extracellular, both ways: (R)-Pantothenate; Propionate; Diphosphate; L-proline; Prontosil; Putrescine; Pyruvate; R406; R788 (Fostamatinib); D-ribose; Salicin; Sulfanilamide; D-glucitol; L-serine; sulfate; Spermidine; Sulfasalazine; Succinate; Sucrose; sulfoacetate; Sulfapyridine; 1,2,4-Triaminobenzene; Taurine; taurocholate; taurochenodeoxycholate; Taurodeoxycholic acid; Thiamin; Toluene; trimethylamine; Trimethylamine N-oxide; Trehalose; L-tryptophan; thiosulfate(2-); tetradecanoate (n-C14:0); L-tyrosine; uracil; Urea; L-valine; Xanthine; Zinc.
Boundary reactions, cytoplasm, both ways: Produced biomass; Peptidoglycan polymer (n-1 subunits); Sulfur; Thiocarboxy-[ThiS protein].

Genes: WP_003121834.1, PA14_RS03015, PA14_RS09265, PA14_RS00010, PA14_RS06925, WP_003141410.1, WP_003114685.1, PA14_RS03735, PA14_RS18145, PA14_RS04945, WP_003116419.1, PA14_RS09415, PA14_RS10440, PA14_RS09260, PA14_RS00005, WP_003109151.1, PA14_RS26800, WP_011666679.1, PA14_RS18170, PA14_RS18160, PA14_RS27235, WP_003141417.1, PA14_RS10185, PA14_RS24155, PA14_RS29260, PA14_RS26815, PA14_RS00020, WP_003097268.1, PA14_RS03620, PA14_RS03645, PA14_RS11685, PA14_RS25635, PA14_RS03025, PA14_RS03600, PA14_RS27230, PA14_RS07120, PA14_RS03650, PA14_RS03610, PA14_RS03625, PA14_RS16775, PA14_RS03595, PA14_RS11680, PA14_RS23735, PA14_RS07125, PA14_RS03685, PA14_RS26630, PA14_RS05770, PA14_RS23480, PA14_RS03615, PA14_RS03535, PA14_RS03700, PA14_RS03695, PA14_RS12360, PA14_RS00045, PA14_RS29895, PA14_RS03575, PA14_RS24690, PA14_RS03605, PA14_RS03710, PA14_RS03635, PA14_RS07635, PA14_RS03540, PA14_RS03670, PA14_RS21420, PA14_RS03555, PA14_RS23730, PA14_RS03640, PA14_RS21090, PA14_RS24655, PA14_RS28595, PA14_RS06410, PA14_RS00090, WP_003142204.1, PA14_RS03530, PA14_RS26645, PA14_RS23725, PA14_RS11665, PA14_RS26640, PA14_RS24670, PA14_RS09540, PA14_RS03660, PA14_RS23510, PA14_RS03630, PA14_RS00040, PA14_RS03675, PA14_RS06845, PA14_RS11690, PA14_RS06395, PA14_RS03590, PA14_RS24695, PA14_RS03665, PA14_RS27240, PA14_RS06935, PA14_RS03580, PA14_RS03690, PA14_RS06625, PA14_RS03445, PA14_RS04210, PA14_RS03585, PA14_RS11675, PA14_RS05935, PA14_RS03560, PA14_RS23475, PA14_RS03655, PA14_RS28590, PA14_RS10395, PA14_RS04955, PA14_RS03050, PA14_RS03545, PA14_RS03550, PA14_RS06405, PA14_RS22110, PA14_RS03010, WP_003085035.1, WP_003100251.1, PA14_RS29890, PA14_RS03705, WP_003095192.1, PA14_RS25655, PA14_RS07765